One subsystem of gapseq_com (YunliEricHsieh/IMIC), a genome-scale metabolic model of an organism or community that the file does not name: 8 reactions and 8 genes.
The model file names no subsystems; reactions are grouped by the subsystem or pathway that their identifiers have in BiGG, VMH, KEGG or MetaCyc, so a group may be only a fragment of its pathway.

1. Acetamide amidohydrolase
   Acetamide-c0 + H2O-c0 => Acetate-c0 + NH3-c0  (c 8)
   Genes: HLX50_08530 or HLX50_11260 or HLX50_17800

2. 2-phenylacetamide amidohydrolase
   H+-c0 + 2-Phenylacetamide-c0 + H2O-c0 => NH3-c0 + PACT-c0  (c 8)
   Genes: HLX50_04210 and HLX50_04215

3. Indole-3-acetamide amidohydrolase
   Indole-3-acetamide-c0 + H2O-c0 => Indoleacetate-c0 + NH3-c0  (c 8)

4. 4-Guanidinobutanamide amidohydrolase
   4-Guanidinobutanamide-c0 + H2O-c0 => 4-Guanidinobutanoate-c0 + NH3-c0  (c 8)

5. R05551
   Acrylamide-c0 + H2O-c0 => Acrylate-c0 + NH3-c0  (c 8)
   Genes: HLX50_21355

6. Acylamide aminohydrolase
   Benzamide-c0 + H2O-c0 => Benzoate-c0 + NH3-c0  (c 8)
   Genes: HLX50_20215

7. Monocarboxylic acid amide amidohydrolase
   H2O-c0 + Monocarboxylic acid amide-c0 => NH3-c0 + Carboxylic acid-c0  (c 8)
   Genes: HLX50_11870

8. Nicotinamidase
   Nicotinamide-c0 + H2O-c0 => Niacin-c0 + NH3-c0  (c 8)

Subsystem: indole-3-acetate biosynthesis IV (bacteria)